Leuconostoc_mesenteroides_subsp_cremoris_ATCC_19254 (opencobra/cobratoolbox): Starch and sucrose metabolism
Organism: Leuconostoc mesenteroides
5 reactions and 4 genes.

reaction | equation | compartment | EC | gene rule | PMID
BGLA: 1,4-beta-D-Glucan glucohydrolase | H2O + cellobiose → 2 D-glucose | cytosol | 3.2.1.21, 3.2.1.74 | 586220.3.peg.886 and 586220.3.peg.887 and 586220.3.peg.888 | -
MADGBG: beta-glucosidase (methyl-alpha-D-glucoside) | H2O + alpha-Methyl-D-glucoside ⇌ D-glucose + methanol | cytosol | - | 586220.3.peg.886 and 586220.3.peg.887 and 586220.3.peg.888 | -
MBDGBG: beta-glucosidase | H2O + beta-Methylglucoside ⇌ D-glucose + methanol | cytosol | - | 586220.3.peg.886 and 586220.3.peg.887 and 586220.3.peg.888 | -
BGLAr: 1,4-beta-D-Glucan glucohydrolase, reversible | H2O + cellobiose ⇌ 2 beta D-glucose | cytosol | - | 586220.3.peg.886 and 586220.3.peg.887 and 586220.3.peg.888 | -
TRE6PH: trehalose-6-phosphate hydrolase | H2O + alpha,alpha-Trehalose 6-phosphate → D-glucose + D-Glucose 6-phosphate | cytosol | 3.2.1.122, 3.2.1.93 | 586220.3.peg.694 | -

Genes: 586220.3.peg.886, 586220.3.peg.887, 586220.3.peg.888, 586220.3.peg.694